One subsystem of Path2Models BMID000000142030, a genome-scale metabolic model of Prochlorococcus marinus (strain MIT 9515): 14 reactions and 18 genes.
The model assigns no subsystems; reactions are grouped by the KEGG pathway of their KEGG reaction, so a group may be only a fragment of its pathway. Arrows are two-way because the pipeline did not curate directions.

1. D-fructose-1,6-bisphosphate D-glyceraldehyde-3-phosphate-lyase (glycerone-phosphate-forming), EC 4.1.2.13
   D-fructofuranose 1,6-bisphosphate(4-) <-> D-glyceraldehyde 3-phosphate + glycerone phosphate  (intracellular)
   Genes: P9515_RS03960 [P9515_08001] or fba [P9515_08011]

2. D-Fructose-1,6-bisphosphate 1-phosphohydrolase, EC 3.1.3.11
   H2O + D-fructofuranose 1,6-bisphosphate(4-) <-> beta-D-fructofuranose 6-phosphate(2-) + phosphate  (intracellular)
   Genes: glpX [P9515_08161]

3. ATP:D-fructose-6-phosphate 1-phosphotransferase, EC 2.7.1.11
   H(+) + D-fructofuranose 1,6-bisphosphate(4-) + ADP <-> ATP + beta-D-fructofuranose 6-phosphate(2-)  (intracellular)
   Genes: glpX [P9515_08161]

4. Acetate:CoA ligase (AMP-forming), EC 6.2.1.1
   diphosphate(3-) + AMP + acetyl-CoA(4-) <-> CoA + acetate + ATP  (intracellular)
   Genes: acs [P9515_06841]

5. 3-Phospho-D-glycerate:NAD+ 2-oxidoreductase, EC 1.1.1.95
   H(+) + NADH(2-) + 3-phospho-hydroxypyruvate <-> 3-phospho-D-glycerate + NAD(+)  (intracellular)
   Genes: serA [P9515_15151]

6. 2-Phospho-D-glycerate 2,3-phosphomutase, EC 5.4.2.1, 5.4.2.4
   3-phospho-D-glycerate <-> 2-phospho-D-glycerate  (intracellular)
   Genes: P9515_RS02870 [P9515_05791] or gpmI [P9515_16131]

7. 2-phospho-D-glycerate hydro-lyase (phosphoenolpyruvate-forming), EC 4.2.1.11
   H2O + phosphoenolpyruvate <-> 2-phospho-D-glycerate  (intracellular)
   Genes: eno [P9515_02371]

8. phosphate:oxaloacetate carboxy-lyase (adding phosphate;phosphoenolpyruvate-forming), EC 4.1.1.31
   H(+) + oxaloacetate + phosphate <-> CO(2) + H2O + phosphoenolpyruvate  (intracellular)
   Genes: ppc [P9515_17621]

9. pyruvate:ferredoxin 2-oxidoreductase (CoA-acetylating), EC 1.2.7.-, 1.2.7.1
   H(+) + CO(2) + reduced ferredoxin + acetyl-CoA(4-) <-> CoA + oxidized ferredoxin + pyruvate  (intracellular)
   Genes: P9515_RS02300 [P9515_04661] or P9515_RS04935 [P9515_10131] or pdhA [P9515_14491] or lpdA [P9515_14591]

10. ATP:pyruvate,water phosphotransferase, EC 2.7.9.2
   H2O + pyruvate + ATP <-> 2 H(+) + AMP + phosphoenolpyruvate + phosphate  (intracellular)
   Genes: pyk [P9515_09951]

11. (R)-2-phospho-3-sulfolactate phosphohydrolase, EC 3.1.3.71
   (2R)-2-O-phosphonato-3-sulfonatolactate(4-) + H2O <-> (R)-3-sulfolactate + phosphate  (intracellular)
   Genes: P9515_RS03375 [P9515_06791]

12. L-Serine:glyoxylate aminotransferase, EC 2.6.1.45
   L-serine + glyoxylate <-> glycine + 3-hydroxypyruvate  (intracellular)
   Genes: P9515_RS04880 [P9515_10021] or glyA [P9515_02911]

13. 5,10-Methylenetetrahydrofolate:glycine hydroxymethyltransferase, EC 2.1.2.1
   (6R)-5,10-methylenetetrahydrofolate + H2O + glycine <-> L-serine + (6S)-5,6,7,8-tetrahydrofolate  (intracellular)
   Genes: glyA [P9515_02911] or gcvT [P9515_18781]

14. 5,10-methylenetetrahydromethanopterin:glycine hydroxymethyltransferase, EC 2.1.2.-, 2.1.2.1
   H2O + glycine + 5,10-methylenetetrahydromethanopterin(3-) <-> L-serine + 5,6,7,8-tetrahydromethanopterin(3-)  (intracellular)
   Genes: glyA [P9515_02911]

Genes: P9515_RS03960, fba, eno, P9515_RS02870, gpmI, glpX, acs, P9515_RS04880, glyA, serA, gcvT, ppc, P9515_RS03375, P9515_RS02300, P9515_RS04935, pdhA, lpdA, pyk

Subsystem: Methane metabolism